One subsystem of KBase model GCF_000235605.1, a genome-scale metabolic model of Desulfosporosinus orientis DSM 765: 18 reactions and 59 genes.
The model file names no subsystems; reactions are grouped by the subsystem or pathway that their identifiers have in BiGG, VMH, KEGG or MetaCyc, so a group may be only a fragment of its pathway.

1. acetyl-CoA:L-serine O-acetyltransferase, EC 2.3.1.30
   Acetyl-CoA + L-Serine => CoA + O-Acetyl-L-serine  (cytosol)
   Genes: DESOR_RS01095
   KEGG R00586

2. O3-acetyl-L-serine:hydrogen-sulfide 2-amino-2-carboxyethyltransferase, EC 2.5.1.47, 2.5.1.65
   H2S + O-Acetyl-L-serine => Acetate + L-Cysteine  (cytosol)
   Genes: DESOR_RS06690 and DESOR_RS12170 and DESOR_RS19560 and DESOR_RS04500
   KEGG R00897

3. L-Cysteine hydrogen-sulfide-lyase (deaminating; pyruvate-forming), EC 4.1.99.1, 4.4.1.1, 4.4.1.28
   H2O + L-Cysteine => NH3 + Pyruvate + H+ + H2S  (cytosol)
   Genes: DESOR_RS10640
   KEGG R00782

4. O4-succinyl-L-homoserine:hydrogen sulfide S-(3-amino-3-carboxypropyl)transferase, EC 2.5.1.-, 2.5.1.48
   H2S + O-Succinyl-L-homoserine => Succinate + Homocysteine  (cytosol)
   Genes: DESOR_RS02095
   KEGG R01288

5. S-Adenosyl-L-methionine:L-homocysteine S-methyltransferase, EC 2.1.1.10
   S-Adenosyl-L-methionine + Homocysteine => S-Adenosyl-homocysteine + L-Methionine + H+  (cytosol)
   Genes: DESOR_RS09025
   KEGG R00650

6. S-Adenosyl-L-homocysteine homocysteinylribohydrolase, EC 3.2.2.9
   H2O + S-Adenosyl-homocysteine <=> Adenine + S-Ribosylhomocysteine  (cytosol)
   Genes: DESOR_RS14120
   KEGG R00194

7. Methylthioadenosine methylthioribohydrolase, EC 3.2.2.16, 3.2.2.9
   H2O + 5-Methylthioadenosine <=> Adenine + 5-Methylthio-D-ribose  (cytosol)
   Genes: DESOR_RS14120
   KEGG R01401

8. S-methyl-5'-thioadenosine:phosphate S-methyl-5-thio-alpha-D-ribosyl-transferase, EC 2.4.2.28
   Phosphate + 5-Methylthioadenosine <=> Adenine + methylthioribose-1-phosphate  (cytosol)
   Genes: DESOR_RS22540
   KEGG R01402

9. 5-Methylthio-5-deoxy-D-ribose-1-phosphate ketol-isomerase, EC 5.3.1.23
   methylthioribose-1-phosphate <=> methylthioribulose-1-phosphate  (cytosol)
   Genes: DESOR_RS22535
   KEGG R04420

10. S-Adenosyl-L-homocysteine hydrolase, EC 3.3.1.1
   H2O + S-Adenosyl-homocysteine <=> Homocysteine + Adenosine  (cytosol)
   Genes: DESOR_RS08370 and DESOR_RS24005
   KEGG R00192

11. 5-Methyltetrahydrofolate:L-homocysteine S-methyltransferase, EC 2.1.1.13
   Homocysteine + 5-Methyltetrahydrofolate <=> L-Methionine + Tetrahydrofolate  (cytosol)
   Genes: (DESOR_RS05580 and DESOR_RS13510 and DESOR_RS19920 and DESOR_RS21110 and DESOR_RS21690 and DESOR_RS14215 and DESOR_RS05535 and DESOR_RS10150 and DESOR_RS13160 and DESOR_RS07940 and DESOR_RS13095 and DESOR_RS21105 and DESOR_RS10145 and DESOR_RS16935 and DESOR_RS12650 and DESOR_RS24880 and DESOR_RS11485 and DESOR_RS08065 and DESOR_RS13185 and DESOR_RS05605 and DESOR_RS16940 and DESOR_RS13170 and DESOR_RS07850 and DESOR_RS12610 and DESOR_RS05560 and DESOR_RS05555 and DESOR_RS19940 and DESOR_RS13090 and DESOR_RS14190 and DESOR_RS18925 and DESOR_RS14185 and DESOR_RS21185 and DESOR_RS24320 and DESOR_RS20450 and DESOR_RS13495 and DESOR_RS19935 and DESOR_RS18915 and DESOR_RS05610) or (DESOR_RS14200 and DESOR_RS24310)
   KEGG R00946

12. ATP:L-methionine S-adenosyltransferase, EC 2.5.1.6
   H2O + ATP + L-Methionine => Phosphate + PPi + S-Adenosyl-L-methionine + H+  (cytosol)
   Genes: DESOR_RS22800
   KEGG R00177

13. S-adenosyl-L-methionine carboxy-lyase [(5-deoxy-5-adenosyl)(3-aminopropyl)methylsulfonium-forming], EC 4.1.1.50
   S-Adenosyl-L-methionine + H+ => CO2 + S-Adenosylmethioninamine  (cytosol)
   Genes: DESOR_RS06345
   KEGG R00178

14. S-Adenosylmethioninamine:putrescine 3-aminopropyltransferase, EC 2.5.1.16
   Putrescine + S-Adenosylmethioninamine => H+ + 5-Methylthioadenosine + Spermidine  (cytosol)
   Genes: DESOR_RS01880 and DESOR_RS00685
   KEGG R01920

15. L-methionine:oxidized-thioredoxin S-oxidoreductase, EC 1.8.4.13, 1.8.4.14
   H2O + L-Methionine + trdox <=> L-Methionine S-oxide + trdrd  (cytosol)
   Genes: DESOR_RS09480
   KEGG R02025

16. O-acetyl-L-homoserine acetate-lyase (L-homocysteine forming)
   H2S2O3 + O-Acetyl-L-homoserine + trdrd => Acetate + H+ + Sulfite + Homocysteine + trdox  (cytosol)
   Genes: DESOR_RS02095
   KEGG R02026

17. O-acetyl-L-homoserine:hydrogen sulfide S-(3-amino-3-carboxypropyl)transferase, EC 2.5.1.49, 4.2.99.10
   H2S + O-Acetyl-L-homoserine => Acetate + Homocysteine  (cytosol)
   Genes: DESOR_RS02095
   KEGG R01287

18. Succinyl-CoA:L-homoserine O-succinyltransferase, EC 2.3.1.46
   Succinyl-CoA + L-Homoserine => CoA + O-Succinyl-L-homoserine  (cytosol)
   Genes: DESOR_RS02090
   KEGG R01777

Genes: DESOR_RS01095, DESOR_RS14120, DESOR_RS09025, DESOR_RS06690, DESOR_RS12170, DESOR_RS19560, DESOR_RS04500, DESOR_RS22535, DESOR_RS22540, DESOR_RS02095, DESOR_RS10640, DESOR_RS22800, DESOR_RS09480, DESOR_RS05580, DESOR_RS13510, DESOR_RS19920, DESOR_RS21110, DESOR_RS21690, DESOR_RS14215, DESOR_RS05535, DESOR_RS10150, DESOR_RS13160, DESOR_RS07940, DESOR_RS13095, DESOR_RS21105, DESOR_RS10145, DESOR_RS16935, DESOR_RS12650, DESOR_RS24880, DESOR_RS11485, DESOR_RS08065, DESOR_RS13185, DESOR_RS05605, DESOR_RS16940, DESOR_RS13170, DESOR_RS07850, DESOR_RS12610, DESOR_RS05560, DESOR_RS05555, DESOR_RS19940, DESOR_RS13090, DESOR_RS14190, DESOR_RS18925, DESOR_RS14185, DESOR_RS21185, DESOR_RS24320, DESOR_RS20450, DESOR_RS13495, DESOR_RS19935, DESOR_RS18915, DESOR_RS05610, DESOR_RS14200, DESOR_RS24310, DESOR_RS01880, DESOR_RS00685, DESOR_RS08370, DESOR_RS24005, DESOR_RS02090, DESOR_RS06345

Subsystem: Cysteine and methionine metabolism